Pathway: Bacterial secretion system - Ornithobacterium rhinotracheale ORT-UMN 88
KEGG pathway ori03070
Organism: Ornithobacterium rhinotracheale ORT-UMN 88 (Prokaryotes > Bacteria > Bacteroidota > Ornithobacterium)
Projected from a reference pathway through KEGG orthologs, so not all of it need apply to this organism.
Class: Environmental Information Processing > Membrane transport

[Genes]
Q785_02785: hypothetical protein [K12340]
Q785_07885: hypothetical protein [K12340]
Q785_03860: transporter [K12340]
Q785_01315: preprotein translocase subunit SecD [K12257]
Q785_07570: preprotein translocase subunit SecE [K03073]
Q785_07815: preprotein translocase subunit SecG [K03075]
Q785_07460: preprotein translocase subunit SecY [K03076]
Q785_09035: preprotein translocase subunit YajC [K03210]
Q785_00125: preprotein translocase subunit YidC [K03217]
secA (Q785_00750): preprotein translocase subunit SecA [K03070; EC 7.4.2.8]
Q785_03295: cell division protein FtsY [K03110]
Q785_02715: signal recognition particle [K03106; EC 3.6.5.4]
Q785_01980: sec-independent translocation protein mttA/Hcf106 [K03116]
Q785_08480: preprotein translocase [K03116]
Q785_11670: translocase [K03118]
